Starch and sucrose metabolism in an organism or community that the file does not name
Subsystem of NT5005 (franciscozorrilla/melanie_screen_GEMs), a genome-scale metabolic model of an organism or community that the file does not name. It holds 3 reactions and 6 genes.
The model file names no subsystems; reactions are grouped by the subsystem or pathway that their identifiers have in BiGG, VMH, KEGG or MetaCyc, so a group may be only a fragment of its pathway.

- H2O + Cellobiose -> 2 D-Glucose in the cytosol. Beta-glucosidase (EC 3.2.1.74), encoded by NZ_CP022413_2_2910 or NZ_CP022413_2_386.
- ATP + H2O + Cellobiose -> ADP + D-Glucose 6-phosphate + D-Glucose + H+ in the cytosol. Beta-glucoside kinase, encoded by NZ_CP022413_2_33.
- H2O + Maltose -> 2 D-Glucose in the cytosol. Alpha glucosidase (EC 3.2.1.20), encoded by NZ_CP022413_2_155 or NZ_CP022413_2_2392 or NZ_CP022413_2_577.